2020964.0 (lanl/friendlyNets): Transport
Organism: Bifidobacterium margollesii
96 reactions and 86 genes.
The model file names no subsystems; reactions are grouped by the subsystem or pathway that their identifiers have in BiGG, VMH, KEGG or MetaCyc, so a group may be only a fragment of its pathway.

1. nitrite transport in via proton symport, reversible
   H+ [extracellular space] + Nitrite [extracellular space] <=> Nitrite [cytosol] + H+ [cytosol]
   Genes: WP_243390233.1

2. L-methionine R-oxide transport via ABC system
   L-methionine R-oxide [extracellular space] + H2O [cytosol] + ATP [cytosol] => L-methionine R-oxide [cytosol] + ADP [cytosol] + Phosphate [cytosol] + H+ [cytosol]
   Genes: WP_101617762.1 and WP_207763413.1

3. Lead (Pb+2) ABC transporter
   Pb [cytosol] + H2O [cytosol] + ATP [cytosol] => Pb [extracellular space] + ADP [cytosol] + Phosphate [cytosol] + H+ [cytosol]
   Genes: WP_165782805.1 or WP_101615667.1 or WP_133124785.1

4. oligopeptide-transporting ATPase, EC 3.6.3.23, 3.A.1.5.-
   L-alanylglycine [extracellular space] + H2O [cytosol] + ATP [cytosol] => L-alanylglycine [cytosol] + ADP [cytosol] + Phosphate [cytosol] + H+ [cytosol]
   Genes: WP_101616111.1 or WP_101614618.1

5. Dipeptide transport via ABC system (ala-thr), EC 3.A.1.5.-
   ala-L-Thr-L [extracellular space] + H2O [cytosol] + ATP [cytosol] => ala-L-Thr-L [cytosol] + ADP [cytosol] + Phosphate [cytosol] + H+ [cytosol]
   Genes: WP_101616111.1 or WP_101614618.1

6. Dipeptide transport via ABC system (ala-glu), EC 3.A.1.5.-
   ala-L-glu-L [extracellular space] + H2O [cytosol] + ATP [cytosol] => ala-L-glu-L [cytosol] + ADP [cytosol] + Phosphate [cytosol] + H+ [cytosol]
   Genes: WP_101616111.1 or WP_101614618.1

7. salicin transport via PEP:Pyr PTS
   Phosphoenolpyruvate [cytosol] + Salicin [extracellular space] <=> Salicin-6P [cytosol] + Pyruvate [cytosol]
   Genes: WP_101615818.1

8. D-glucosamine transport via PEP:Pyr PTS
   GLUM [extracellular space] + Phosphoenolpyruvate [cytosol] <=> D-Glucosamine phosphate [cytosol] + Pyruvate [cytosol]
   Genes: WP_101615818.1

9. D-fructose transport via PEP:Pyr PTS
   D-Fructose [extracellular space] + Phosphoenolpyruvate [cytosol] <=> D-fructose-1-phosphate [cytosol] + Pyruvate [cytosol]
   Genes: WP_101615818.1

10. mannitol transport via PEP:Pyr PTS
   D-Mannitol [extracellular space] + Phosphoenolpyruvate [cytosol] <=> D-mannitol-1-phosphate [cytosol] + Pyruvate [cytosol]
   Genes: WP_101615818.1

11. maltose transport via PEP:Pyr PTS
   Maltose [extracellular space] + Phosphoenolpyruvate [cytosol] <=> maltose-6-phosphate [cytosol] + Pyruvate [cytosol]
   Genes: WP_101615818.1

12. sucrose transport via PEP:Pyr PTS
   Sucrose [extracellular space] + Phosphoenolpyruvate [cytosol] <=> 6-Phosphosucrose [cytosol] + Pyruvate [cytosol]
   Genes: WP_101615818.1

13. Galactitol transport via PEP:Pyr PTS
   Dulcose [extracellular space] + Phosphoenolpyruvate [cytosol] <=> Galactitol 1-phosphate [cytosol] + Pyruvate [cytosol]
   Genes: WP_101615818.1

14. N-Acetyl-D-glucosamine transport via PEP:Pyr PTS
   N-Acetyl-D-glucosamine [extracellular space] + Phosphoenolpyruvate [cytosol] <=> Pyruvate [cytosol] + N-Acetyl-D-glucosamine 6-phosphate [cytosol]
   Genes: WP_101615818.1

15. arbutin transport via PEP:Pyr PTS
   Ursin [extracellular space] + Phosphoenolpyruvate [cytosol] <=> Arbutin-6P [cytosol] + Pyruvate [cytosol]
   Genes: WP_101615818.1

16. D-sorbitol transport via PEP:Pyr PTS (periplasm)
   Sorbitol [extracellular space] + Phosphoenolpyruvate [cytosol] <=> Sorbitol 6-phosphate [cytosol] + Pyruvate [cytosol]
   Genes: WP_101615818.1

17. D-mannose transport via PEP:Pyr PTS
   D-Mannose [extracellular space] + Phosphoenolpyruvate [cytosol] <=> D-mannose-6-phosphate [cytosol] + Pyruvate [cytosol]
   Genes: WP_101615818.1

18. D-glucose transport via PEP:Pyr PTS
   D-Glucose [extracellular space] + Phosphoenolpyruvate [cytosol] <=> Pyruvate [cytosol] + D-glucose-6-phosphate [cytosol]
   Genes: WP_101615820.1 or WP_101615818.1

19. trehalose transport via PEP:Pyr PTS
   TRHL [extracellular space] + Phosphoenolpyruvate [cytosol] <=> Trehalose 6-phosphate [cytosol] + Pyruvate [cytosol]
   Genes: WP_101615818.1

20. cellobiose transport via PEP:Pyr PTS
   CELB [extracellular space] + Phosphoenolpyruvate [cytosol] <=> Pyruvate [cytosol] + cellobiose 6-phoshate [cytosol]
   Genes: WP_101615828.1 or WP_243390247.1 or WP_101617647.1

21. Cadmium-translocating P-type ATPase, EC 3.6.3.3, 3.6.3.46, 3.A.3.-.-
   Cd2+ [cytosol] + H2O [cytosol] + ATP [cytosol] => Cd2+ [extracellular space] + ADP [cytosol] + Phosphate [cytosol] + H+ [cytosol]
   Genes: WP_165782805.1 or WP_101615667.1 or WP_133124785.1

22. cadminum transport out via antiport
   H+ [extracellular space] + K+ [extracellular space] + Cd2+ [cytosol] <=> H+ [cytosol] + K+ [cytosol] + Cd2+ [extracellular space]
   Genes: WP_101614952.1

23. H2Ot5
   H2O [cytosol] => H2O [extracellular space]
   Genes: WP_101616588.1

24. NAD(P) transhydrogenase (periplasm), EC 1.6.1.1
   NADH [cytosol] + NADP [cytosol] + 2 H+ [extracellular space] <=> NAD [cytosol] + NADPH [cytosol] + 2 H+ [cytosol]
   Genes: WP_094665387.1 or WP_101617858.1 or WP_101617861.1

25. oligopeptide-transporting ATPase, EC 3.6.3.23, 3.A.1.5.-
   Cys-Gly [extracellular space] + H2O [cytosol] + ATP [cytosol] => Cys-Gly [cytosol] + ADP [cytosol] + Phosphate [cytosol] + H+ [cytosol]
   Genes: WP_101616111.1 or WP_101615328.1 or WP_101616808.1 or WP_101614618.1 or WP_165782776.1 or WP_101614615.1 or WP_101617457.1

26. Ammonia transport via diffusion
   NH3 [extracellular space] <=> NH3 [cytosol]
   Genes: WP_101614380.1

27. nickel transport via ABC system, EC 3.6.3.24, 7.2.2.i
   Ni2+ [extracellular space] + H2O [cytosol] + ATP [cytosol] => Ni2+ [cytosol] + ADP [cytosol] + Phosphate [cytosol] + H+ [cytosol]
   Genes: WP_101615287.1 or WP_101617514.1 or WP_101615285.1 or WP_101615289.1

28. iron (II) transport via ABC system
   Fe2+ [extracellular space] + H2O [cytosol] + ATP [cytosol] => Fe2+ [cytosol] + ADP [cytosol] + Phosphate [cytosol] + H+ [cytosol]
   Genes: WP_243390205.1

29. potassium irreversible transport via proton symporter, EC 2.A.37.-.-
   K+ [extracellular space] + H+ [extracellular space] <=> K+ [cytosol] + H+ [cytosol]
   Genes: WP_101614754.1 or WP_243390216.1

30. oligopeptide-transporting ATPase, EC 3.6.3.23, 3.A.1.5.-
   Gly-Met [extracellular space] + H2O [cytosol] + ATP [cytosol] => Gly-Met [cytosol] + ADP [cytosol] + Phosphate [cytosol] + H+ [cytosol]
   Genes: WP_101616111.1 or WP_101614618.1

31. phosphate-transporting ATPase, EC 3.6.3.27, 3.A.1.7.-, 7.3.2.1
   Phosphate [extracellular space] + H2O [cytosol] + ATP [cytosol] => ADP [cytosol] + 2 Phosphate [cytosol] + H+ [cytosol]
   Genes: WP_101616325.1 or WP_101616651.1 or WP_101615963.1 or WP_101616775.1 or WP_243390290.1 or WP_101617688.1 or WP_101616524.1 or WP_101617308.1 or WP_101615468.1 or WP_243390304.1 or WP_243390269.1 or WP_101614797.1 or WP_243390200.1 or WP_101614794.1 or WP_101614800.1

32. nonpolar-amino-acid-transporting ATPase, EC 3.6.3.22
   L-Methionine [extracellular space] + H2O [cytosol] + ATP [cytosol] => ADP [cytosol] + Phosphate [cytosol] + L-Methionine [cytosol] + H+ [cytosol]
   Genes: WP_101617764.1 or (WP_101617762.1 and WP_207763413.1)

33. oligopeptide-transporting ATPase, EC 3.6.3.23, 3.A.1.5.-
   ala-L-asp-L [extracellular space] + H2O [cytosol] + ATP [cytosol] => ala-L-asp-L [cytosol] + ADP [cytosol] + Phosphate [cytosol] + H+ [cytosol]
   Genes: WP_101616111.1 or WP_101614618.1

34. Transport of deoxycytidine, extracellular
   Deoxycytidine [extracellular space] + H+ [extracellular space] <=> H+ [cytosol] + Deoxycytidine [cytosol]
   Genes: WP_101615558.1

35. Gly-Phe ABC transporters, EC 3.A.1.5.-
   Gly-Phe [extracellular space] + H2O [cytosol] + ATP [cytosol] => ADP [cytosol] + Phosphate [cytosol] + H+ [cytosol] + Gly-Phe [cytosol]
   Genes: WP_101616111.1 or WP_101614618.1

36. ARGt2
   L-Arginine [extracellular space] + H+ [extracellular space] <=> L-Arginine [cytosol] + H+ [cytosol]
   Genes: WP_101615620.1

37. D-xylose transport in via proton symport
   Xylose [extracellular space] + H+ [extracellular space] <=> H+ [cytosol] + Xylose [cytosol]
   Genes: WP_101615766.1 or WP_207763400.1 or WP_101617250.1

38. D-methionine transport via ABC system, EC 7.4.2.j
   D-Methionine [extracellular space] + H2O [cytosol] + ATP [cytosol] => D-Methionine [cytosol] + ADP [cytosol] + Phosphate [cytosol] + H+ [cytosol]
   Genes: WP_101617762.1 and WP_207763413.1

39. Gly-Cys ABC transporters, EC 3.A.1.5.-
   Gly-Cys [extracellular space] + H2O [cytosol] + ATP [cytosol] => ADP [cytosol] + Phosphate [cytosol] + H+ [cytosol] + Gly-Cys [cytosol]
   Genes: WP_101616111.1 or WP_101616804.1 or WP_101614618.1

40. Xanthine ion-coupled transport, EC 2.A.40.-.-
   XAN [extracellular space] + H+ [extracellular space] <=> H+ [cytosol] + XAN [cytosol]
   Genes: WP_101618220.1

41. oligopeptide-transporting ATPase, EC 3.6.3.23, 3.A.1.5.-
   Gly-Gln [extracellular space] + H2O [cytosol] + ATP [cytosol] => ADP [cytosol] + Phosphate [cytosol] + H+ [cytosol] + Gly-Gln [cytosol]
   Genes: WP_101616111.1 or WP_101614618.1

42. L-asparagine transport in via proton symport
   L-Asparagine [extracellular space] + H+ [extracellular space] <=> L-Asparagine [cytosol] + H+ [cytosol]
   Genes: WP_101617260.1

43. riboflavin transport in via proton symport
   Riboflavin [extracellular space] + H+ [extracellular space] <=> H+ [cytosol] + Riboflavin [cytosol]
   Genes: WP_165782735.1

44. ATP phosphohydrolase (disaccharide-importing), EC 3.6.3.18
   Amylotriose [extracellular space] + H2O [cytosol] + ATP [cytosol] => Amylotriose [cytosol] + ADP [cytosol] + Phosphate [cytosol] + H+ [cytosol]
   Genes: WP_101617290.1

45. K(+)-importing ATPase, EC 3.6.3.10, 3.6.3.12, 7.2.2.d
   H2O [cytosol] + ATP [cytosol] + K+ [extracellular space] => ADP [cytosol] + Phosphate [cytosol] + H+ [cytosol] + K+ [cytosol]
   Genes: WP_101614981.1 or WP_101614979.1 or WP_101614984.1

46. Maltose-ABC transport, EC 3.6.3.18, 3.6.3.19, 3.A.1.1.-
   H2O [cytosol] + ATP [cytosol] + Maltose [extracellular space] => ADP [cytosol] + Phosphate [cytosol] + H+ [cytosol] + Maltose [cytosol]
   Genes: WP_101614511.1 or WP_101615803.1 or WP_044088999.1 or WP_101615801.1 or WP_043164770.1 or WP_101617290.1

47. L-tryptophan transport in via proton symport, EC 2.A.3.1.-
   L-Tryptophan [extracellular space] + H+ [extracellular space] <=> L-Tryptophan [cytosol] + H+ [cytosol]
   Genes: WP_101615034.1

48. formate transport in via proton symport
   Formate [extracellular space] + H+ [extracellular space] <=> Formate [cytosol] + H+ [cytosol]
   Genes: WP_243390233.1

49. Gly-Try ABC transporters, EC 3.A.1.5.-
   Gly-Tyr [extracellular space] + H2O [cytosol] + ATP [cytosol] => ADP [cytosol] + Phosphate [cytosol] + H+ [cytosol] + Gly-Tyr [cytosol]
   Genes: WP_101616111.1 or WP_101614618.1

50. Proton sodium antiport
   H+ [cytosol] + Na+ [extracellular space] <=> H+ [extracellular space] + Na+ [cytosol]
   Genes: (WP_101616042.1 and (WP_101616141.1 or WP_165782870.1)) or WP_101616141.1 or WP_165782870.1

51. Glycine betaine transport via proton symport, reversible, EC 2.A.1.6.-
   BET [extracellular space] + H+ [extracellular space] <=> BET [cytosol] + H+ [cytosol]
   Genes: WP_101614842.1

52. manganese transport in via proton symport, EC 2.A.55.-.-
   Mn2+ [extracellular space] + H+ [extracellular space] => Mn2+ [cytosol] + H+ [cytosol]
   Genes: WP_243390313.1

53. cobalt (Co+2) transport via diffusion (extracellular to periplasm)
   Co2+ [cytosol] <=> Co2+ [extracellular space]
   Genes: WP_101617652.1

54. L-methionine S-oxide transport via ABC system
   L-Methionine S-oxide [extracellular space] + H2O [cytosol] + ATP [cytosol] => ADP [cytosol] + Phosphate [cytosol] + H+ [cytosol] + L-Methionine S-oxide [cytosol]
   Genes: WP_101617762.1 and WP_207763413.1

55. Mercury (Hg+2) ABC transporter (periplasm)
   Hg2+ [cytosol] + H2O [cytosol] + ATP [cytosol] => Hg2+ [extracellular space] + ADP [cytosol] + Phosphate [cytosol] + H+ [cytosol]
   Genes: WP_165782805.1 or WP_101615667.1 or WP_133124785.1

56. oligopeptide-transporting ATPase, EC 3.6.3.23, 3.A.1.5.-
   Ala-Leu [extracellular space] + H2O [cytosol] + ATP [cytosol] => ADP [cytosol] + Phosphate [cytosol] + H+ [cytosol] + Ala-Leu [cytosol]
   Genes: WP_101616111.1 or WP_101614618.1

57. oligopeptide-transporting ATPase, EC 3.6.3.23
   gly-asp-L [extracellular space] + H2O [cytosol] + ATP [cytosol] => ADP [cytosol] + Phosphate [cytosol] + H+ [cytosol] + gly-asp-L [cytosol]
   Genes: WP_101616111.1 or WP_101614618.1

58. monosaccharide-transporting ATPase, EC 3.6.3.17
   D-Ribose [extracellular space] + H2O [cytosol] + ATP [cytosol] => ADP [cytosol] + Phosphate [cytosol] + H+ [cytosol] + D-Ribose [cytosol]
   Genes: WP_101617607.1

59. Dipeptide transport via ABC system (gly-pro-L), EC 3.A.1.5.-
   gly-pro-L [extracellular space] + H2O [cytosol] + ATP [cytosol] => ADP [cytosol] + Phosphate [cytosol] + H+ [cytosol] + gly-pro-L [cytosol]
   Genes: WP_101616111.1 or WP_101614618.1

60. maltohexaose transport via ABC system (periplasm)
   Maltohexaose [extracellular space] + H2O [cytosol] + ATP [cytosol] => ADP [cytosol] + Phosphate [cytosol] + H+ [cytosol] + Maltohexaose [cytosol]
   Genes: WP_101617290.1

61. Gly-Leu ABC transporters, EC 3.A.1.5.-
   Gly-Leu [extracellular space] + H2O [cytosol] + ATP [cytosol] => ADP [cytosol] + Phosphate [cytosol] + H+ [cytosol] + Gly-Leu [cytosol]
   Genes: WP_101616111.1 or WP_101614618.1

62. TYRt6, EC 2.A.3.1.-
   L-Tyrosine [extracellular space] + H+ [extracellular space] <=> H+ [cytosol] + L-Tyrosine [cytosol]
   Genes: WP_101615034.1

63. Biotin ABC transporter
   BIOT [extracellular space] + H2O [cytosol] + ATP [cytosol] => ADP [cytosol] + Phosphate [cytosol] + H+ [cytosol] + BIOT [cytosol]
   Genes: WP_101616033.1 or WP_101614423.1

64. Dipeptide transport via ABC system (gly-glu)
   gly-glu-L [extracellular space] + H2O [cytosol] + ATP [cytosol] => ADP [cytosol] + Phosphate [cytosol] + H+ [cytosol] + gly-glu-L [cytosol]
   Genes: WP_101616111.1 or WP_101614618.1

65. oligopeptide-transporting ATPase, EC 3.6.3.23, 3.A.1.5.-
   Ala-Gln [extracellular space] + H2O [cytosol] + ATP [cytosol] => ADP [cytosol] + Phosphate [cytosol] + H+ [cytosol] + Ala-Gln [cytosol]
   Genes: WP_101616111.1 or WP_101614618.1

66. Dipeptide transport via ABC system (met-ala), EC 3.A.1.5.-
   met-L-ala-L [extracellular space] + H2O [cytosol] + ATP [cytosol] => ADP [cytosol] + Phosphate [cytosol] + H+ [cytosol] + met-L-ala-L [cytosol]
   Genes: WP_101616111.1 or WP_101614618.1

67. Dipeptide transport via ABC system (gly-asn), EC 3.A.1.5.-
   gly-asn-L [extracellular space] + H2O [cytosol] + ATP [cytosol] => gly-asn-L [cytosol] + ADP [cytosol] + Phosphate [cytosol] + H+ [cytosol]
   Genes: WP_101616111.1 or WP_101614618.1

68. oligopeptide-transporting ATPase, EC 3.6.3.23, 3.A.1.5.-
   Ala-His [extracellular space] + H2O [cytosol] + ATP [cytosol] => ADP [cytosol] + Phosphate [cytosol] + H+ [cytosol] + Ala-His [cytosol]
   Genes: WP_101616111.1 or WP_101614618.1

69. thiamine transport via ABC system, EC 7.6.2.p
   Thiamin [extracellular space] + H2O [cytosol] + ATP [cytosol] => ADP [cytosol] + Phosphate [cytosol] + H+ [cytosol] + Thiamin [cytosol]
   Genes: WP_101616156.1 or WP_243390265.1

70. PHEt6, EC 2.A.3.1.-
   L-Phenylalanine [extracellular space] + H+ [extracellular space] <=> L-Phenylalanine [cytosol] + H+ [cytosol]
   Genes: WP_101615034.1

71. 2-Aminoethylphosphonate transport via ABC system
   Ciliatine [extracellular space] + H2O [cytosol] + ATP [cytosol] => ADP [cytosol] + Phosphate [cytosol] + H+ [cytosol] + Ciliatine [cytosol]
   Genes: WP_101616169.1 or WP_101616167.1

72. D-alanyl-D-alanine (DalaDala) transport via ABC system (periplasm), EC 3.6.3.23
   Ala-Ala [extracellular space] + H2O [cytosol] + ATP [cytosol] => ADP [cytosol] + Phosphate [cytosol] + H+ [cytosol] + Ala-Ala [cytosol]
   Genes: WP_101615328.1 or WP_101616808.1 or WP_165782776.1 or WP_101614615.1 or WP_101617457.1

73. Chloride/proton antiport
   2 Cl- [extracellular space] + H+ [cytosol] <=> 2 Cl- [cytosol] + H+ [extracellular space]
   Genes: WP_101617294.1

74. ATP phosphohydrolase (ferric-ion-transporting), EC 3.6.3.30, 7.2.2.e
   fe3 [extracellular space] + H2O [cytosol] + ATP [cytosol] => fe3 [cytosol] + ADP [cytosol] + Phosphate [cytosol] + H+ [cytosol]

75. O2 transport via diffusion
   O2 [extracellular space] <=> O2 [cytosol]

76. CO2 transporter via diffusion
   CO2 [extracellular space] <=> CO2 [cytosol]

77. calcium transport in/out via proton antiporter, EC 2.A.19.-.-
   Ca2+ [extracellular space] + H+ [cytosol] => Ca2+ [cytosol] + H+ [extracellular space]

78. Transport of 7,8-diaminononanoate, extracellular
   7-8-Diaminononanoate [cytosol] + H+ [cytosol] => H+ [extracellular space] + 7-8-Diaminononanoate [extracellular space]

79. Heme transport via ABC system
   H2O [cytosol] + ATP [cytosol] + Heme [extracellular space] => ADP [cytosol] + Phosphate [cytosol] + Heme [cytosol] + H+ [cytosol]

80. Transport of 8-amino-7-oxononanoate, extracellular
   H+ [extracellular space] + 8-Amino-7-oxononanoate [extracellular space] => H+ [cytosol] + 8-Amino-7-oxononanoate [cytosol]

81. 1,2 diacylglycerol transport via flipping (periplasm to cytoplasm, n-C18:0)
   1,2-Diacyl-sn-glycerol dioctadecanoyl [extracellular space] => 1,2-Diacyl-sn-glycerol dioctadecanoyl [cytosol]

82. Reduced glutathione via ABC system (periplasm), EC 7.4.2.i
   H2O [cytosol] + ATP [cytosol] + GSH [extracellular space] => ADP [cytosol] + Phosphate [cytosol] + GSH [cytosol] + H+ [cytosol]

83. TRANS-RXNBWI-115525
   H+ [cytosol] + fe3 [extracellular space] => H+ [extracellular space] + fe3 [cytosol]

84. Transport of Fe2+
   H+ [extracellular space] + Fe2+ [extracellular space] => H+ [cytosol] + Fe2+ [cytosol]

85. Na+/Proline-L symporter
   L-Proline [extracellular space] + Na+ [extracellular space] <=> L-Proline [cytosol] + Na+ [cytosol]
   Genes: WP_101617935.1

86. L-proline transport via diffusion (extracellular to periplasm)
   L-Proline [cytosol] <=> L-Proline [extracellular space]
   Genes: WP_101614842.1

87. L-proline transport in via proton symport
   H+ [extracellular space] + L-Proline [extracellular space] <=> H+ [cytosol] + L-Proline [cytosol]
   Genes: WP_101614842.1

88. Copper transport via ABC system
   Cu2+ [extracellular space] + H2O [cytosol] + ATP [cytosol] => Cu2+ [cytosol] + ADP [cytosol] + Phosphate [cytosol] + H+ [cytosol]
   Genes: WP_165782805.1 or WP_101615667.1 or WP_133124785.1

89. Copper-transporting ATPase, EC 3.6.3.-, 3.6.3.4, 3.A.3.-.-
   H2O [cytosol] + ATP [cytosol] + Cu2+ [cytosol] => ADP [cytosol] + Phosphate [cytosol] + Cu2+ [extracellular space] + H+ [cytosol]
   Genes: WP_165782805.1 or WP_101615667.1 or WP_133124785.1

90. zinc transport via ABC system, EC 3.A.1.15.-, 7.2.2.s
   Zn2+ [extracellular space] + H2O [cytosol] + ATP [cytosol] => Zn2+ [cytosol] + ADP [cytosol] + Phosphate [cytosol] + H+ [cytosol]
   Genes: WP_101615264.1 or WP_165782779.1 or WP_101616852.1 or WP_101615251.1 or WP_101616850.1

91. ZN2t4
   Zn2+ [cytosol] + H+ [extracellular space] + K+ [extracellular space] <=> Zn2+ [extracellular space] + H+ [cytosol] + K+ [cytosol]
   Genes: WP_101614952.1

92. magnesium transport in/out via permease (no H+), EC 1.A.35.-.-
   Mg [cytosol] <=> Mg [extracellular space]
   Genes: WP_101617652.1

93. Mg2+-importing ATPase, EC 3.6.3.2, 7.2.2.m
   H2O [cytosol] + ATP [cytosol] + Mg [extracellular space] => ADP [cytosol] + Phosphate [cytosol] + H+ [cytosol] + Mg [cytosol]

94. magnesium (Mg+2) transport in/out via proton antiport (periplasm)
   2 H+ [cytosol] + Mg [extracellular space] => 2 H+ [extracellular space] + Mg [cytosol]

95. cytochrome-aa oxidase (2 protons translocated)
   cytochrome-aa-red [cytosol] + 0.5 O2 [cytosol] + 4 H+ [cytosol] => cytochrome-aa-ox [cytosol] + H2O [cytosol] + 2 H+ [extracellular space]

96. cytochrome-aa reductase (menaquinol: 2 protons)
   Menaquinol 8 [cytosol] + cytochrome-aa-ox [cytosol] => 2 H+ [extracellular space] + Menaquinone 8 [cytosol] + cytochrome-aa-red [cytosol]

Genes: WP_243390233.1, WP_101617762.1, WP_207763413.1, WP_165782805.1, WP_101615667.1, WP_133124785.1, WP_101616111.1, WP_101614618.1, WP_101615818.1, WP_101617935.1, WP_101616588.1, WP_094665387.1, WP_101617858.1, WP_101617861.1, WP_101615328.1, WP_101616808.1, WP_165782776.1, WP_101614615.1, WP_101617457.1, WP_101614380.1, WP_101615287.1, WP_101617514.1, WP_101615285.1, WP_101615289.1, WP_243390205.1, WP_101614754.1, WP_243390216.1, WP_101616325.1, WP_101616651.1, WP_101615963.1, WP_101616775.1, WP_243390290.1, WP_101617688.1, WP_101616524.1, WP_101617308.1, WP_101615468.1, WP_243390304.1, WP_243390269.1, WP_101614797.1, WP_243390200.1, WP_101614794.1, WP_101614800.1, WP_101617764.1, WP_101615264.1, WP_165782779.1, WP_101616852.1, WP_101615251.1, WP_101616850.1, WP_101615558.1, WP_101615620.1, WP_101615766.1, WP_207763400.1, WP_101617250.1, WP_101616804.1, WP_101618220.1, WP_101617260.1, WP_165782735.1, WP_101617290.1, WP_101614981.1, WP_101614979.1, WP_101614984.1, WP_101614511.1, WP_101615803.1, WP_044088999.1, WP_101615801.1, WP_043164770.1, WP_101614952.1, WP_101615034.1, WP_101614842.1, WP_101616042.1, WP_101616141.1, WP_165782870.1, WP_243390313.1, WP_101617652.1, WP_101615820.1, WP_101617607.1, WP_101616033.1, WP_101614423.1, WP_101616156.1, WP_243390265.1, WP_101615828.1, WP_243390247.1, WP_101617647.1, WP_101616169.1, WP_101616167.1, WP_101617294.1